One subsystem of GCA_030284685.1 (dienerlab/2026_strain_course), a genome-scale metabolic model of an organism or community that the file does not name: 3 reactions and 3 genes.

reaction | equation | compartment | EC | gene rule | PMID
Malonyl-CoA:[acyl-carrier-protein] S-malonyltransferase | Malonyl-CoA + ACP -> CoA + Malonyl-acyl-carrierprotein- | cytosol | 2.3.1.39 | JASUZV010000005_1_31 or JASUZV010000016_1_14 or JASUZV010000016_1_15 | -
malonyl-[acyl-carrier-protein] carboxy-lyase | H+ + Malonyl-acyl-carrierprotein- -> CO2 + Acetyl-ACP | cytosol | 2.3.1.-, 2.3.1.41, 4.1.1.- | - | -
dTDP-4-amino-4,6-dideoxy-D-glucose acetyltransferase | Acetyl-CoA + dTDP-4-amino-4,6-dideoxy-D-galactose -> H+ + CoA + dTDP-4-acetamido-4,6-dideoxy-D-galactose | cytosol | 2.3.1.39 | JASUZV010000016_1_14 | -

Genes: JASUZV010000005_1_31, JASUZV010000016_1_14, JASUZV010000016_1_15

Subsystem: mupirocin biosynthesis